Terpenoid backbone biosynthesis in Toxoplasma gondii ME49
Subsystem of model_Tgondii_diamond (BioSystemsUM/merlinv4_paper), a genome-scale metabolic model of Toxoplasma gondii ME49. It holds 11 reactions and 10 genes.

reaction | equation | compartment | EC | gene rule | PMID
R05636__in: Pyruvate + D-Glyceraldehyde 3-phosphate <=> 1-Deoxy-D-xylulose 5-phosphate + CO2 | Pyruvate + D-Glyceraldehyde 3-phosphate <=> 1-Deoxy-D-xylulose 5-phosphate + CO2 | inside | 2.2.1.7 | TGME49_208820 | -
R05688__in: 2-C-Methyl-D-erythritol 4-phosphate + NADP+ <=> 1-Deoxy-D-xylulose 5-phosphate + NADPH + H+ | 2-C-Methyl-D-erythritol 4-phosphate + NADP+ <=> H+ + NADPH + 1-Deoxy-D-xylulose 5-phosphate | inside | 1.1.1.267 | TGME49_214850 | -
R05637__in: 2-Phospho-4-(cytidine 5'-diphospho)-2-C-methyl-D-erythritol <=> 2-C-Methyl-D-erythritol 2,4-cyclodiphosphate + CMP | 2-Phospho-4-(cytidine 5'-diphospho)-2-C-methyl-D-erythritol <=> CMP + 2-C-Methyl-D-erythritol 2,4-cyclodiphosphate | inside | 4.6.1.12 | TGME49_255690 | -
R08689__in: 2-C-Methyl-D-erythritol 2,4-cyclodiphosphate + 2 Reduced ferredoxin <=> 1-Hydroxy-2-methyl-2-butenyl 4-diphosphate + H2O + 2 Oxidized ferredoxin | 2 Reduced ferredoxin + 2-C-Methyl-D-erythritol 2,4-cyclodiphosphate <=> H2O + 2 Oxidized ferredoxin + 1-Hydroxy-2-methyl-2-butenyl 4-diphosphate | inside | 1.17.7.1 | TGME49_262430 | -
R08210__in: Dimethylallyl diphosphate + 2 Oxidized ferredoxin + H2O <=> 1-Hydroxy-2-methyl-2-butenyl 4-diphosphate + 2 Reduced ferredoxin + 2 H+ | 2 Oxidized ferredoxin + H2O + Dimethylallyl diphosphate <=> 2 H+ + 2 Reduced ferredoxin + 1-Hydroxy-2-methyl-2-butenyl 4-diphosphate | inside | 1.17.7.4 | TGME49_227420 | -
R05884__in: 1-Hydroxy-2-methyl-2-butenyl 4-diphosphate + 2 Reduced ferredoxin + 2 H+ <=> Isopentenyl diphosphate + 2 Oxidized ferredoxin + H2O | 2 H+ + 2 Reduced ferredoxin + 1-Hydroxy-2-methyl-2-butenyl 4-diphosphate <=> 2 Oxidized ferredoxin + H2O + Isopentenyl diphosphate | inside | 1.17.7.4 | TGME49_227420 | -
R02003__in: Geranyl diphosphate + Isopentenyl diphosphate <=> Diphosphate + trans,trans-Farnesyl diphosphate | Isopentenyl diphosphate + Geranyl diphosphate <=> Diphosphate + trans,trans-Farnesyl diphosphate | inside | 2.5.1.10 | TGME49_224490 | -
R09844__in: trans,trans-Farnesyl diphosphate + Protein-cysteine <=> S-Farnesyl protein + Diphosphate | Protein-cysteine + trans,trans-Farnesyl diphosphate <=> Diphosphate + S-Farnesyl protein | inside | 2.5.1.58 | TGME49_200370 | -
R01658__in: Dimethylallyl diphosphate + Isopentenyl diphosphate <=> Diphosphate + Geranyl diphosphate | Dimethylallyl diphosphate + Isopentenyl diphosphate <=> Diphosphate + Geranyl diphosphate | inside | 2.5.1.1 | TGME49_224490 | -
R04496__in: S-Adenosyl-L-methionine + Protein C-terminal S-farnesyl-L-cysteine <=> S-Adenosyl-L-homocysteine + Protein C-terminal S-farnesyl-L-cysteine methyl ester | S-Adenosyl-L-methionine + Protein C-terminal S-farnesyl-L-cysteine <=> Protein C-terminal S-farnesyl-L-cysteine methyl ester + S-Adenosyl-L-homocysteine | inside | 2.1.1.100 | TGME49_306470 | -
R00238__in: 2 Acetyl-CoA <=> CoA + Acetoacetyl-CoA | 2 Acetyl-CoA <=> Acetoacetyl-CoA + CoA | inside | 2.3.1.9, 2.3.1.16 | TGME49_273740 or TGME49_301120 | -

Genes: TGME49_224490, TGME49_208820, TGME49_255690, TGME49_262430, TGME49_306470, TGME49_214850, TGME49_227420, TGME49_273740, TGME49_301120, TGME49_200370